AGORA2 Salmonella enterica subsp enterica serovar Enteritidis str 2010K 2599: Exchange/demand reaction
Organism: Salmonella enterica subsp enterica serovar Enteritidis str 2010K 2599
207 reactions and 102 genes.

reaction | equation | compartment | EC | gene rule | PMID
DM_atp_c_: Demand for ATP, Cytosolic | ATP + H2O => ADP + H+ + phosphate | cytosol | - | - | -
dreplication: DNA replication | => DNA replication | cytosol | - | YS1_RS0122175 and YS1_RS0121665 and unknown gene and YS1_RS0103400 and YS1_RS0112860 and YS1_RS0107230 and unknown gene and YS1_RS0110200 and YS1_RS0112010 and YS1_RS0122190 and YS1_RS0121260 and unknown gene and YS1_RS0110165 and unknown gene and YS1_RS0115790 and unknown gene and YS1_RS0118615 and unknown gene and YS1_RS0106445 and YS1_RS0122180 and YS1_RS0110355 and YS1_RS0111630 and unknown gene | -
pbiosynthesis: Protein biosynthesis | => Protein biosynthesis | cytosol | - | YS1_RS0106960 and YS1_RS0122780 and YS1_RS0120020 and YS1_RS0122580 and YS1_RS0118145 and YS1_RS0110915 and YS1_RS0101985 and YS1_RS0115765 and YS1_RS0122700 and YS1_RS0100935 and YS1_RS0122760 and YS1_RS0104185 and YS1_RS0122725 and (YS1_RS0107300 or YS1_RS0122710) and YS1_RS0122735 and (YS1_RS0117475 or YS1_RS0114615) and YS1_RS0122585 and YS1_RS0122695 and YS1_RS0104180 and YS1_RS0122740 and YS1_RS0114160 and YS1_RS0115865 and YS1_RS0102170 and YS1_RS0120015 and YS1_RS0122755 and unknown gene and YS1_RS0122685 and YS1_RS0122765 and YS1_RS0110350 and YS1_RS0119750 and YS1_RS0117820 and YS1_RS0100975 and YS1_RS0122820 and YS1_RS0120475 and YS1_RS0122770 and YS1_RS0104755 and YS1_RS0122745 and unknown gene and YS1_RS0115510 and YS1_RS0112795 and YS1_RS0108365 and YS1_RS0104170 and YS1_RS0116755 and YS1_RS0122170 and YS1_RS0122720 and YS1_RS0122305 and YS1_RS0119765 and YS1_RS0122805 and YS1_RS0122295 and YS1_RS0117925 and YS1_RS0122650 and YS1_RS0122730 and unknown gene and YS1_RS0110900 and (YS1_RS0118610 or YS1_RS0107305) and YS1_RS0122775 and YS1_RS0122790 and YS1_RS0122705 and YS1_RS0110570 and YS1_RS0110905 and YS1_RS0122750 and YS1_RS0118150 and YS1_RS0116770 and YS1_RS0122815 and YS1_RS0122795 and YS1_RS0103350 and YS1_RS0104195 and unknown gene and YS1_RS0122785 and YS1_RS0104190 and YS1_RS0115505 and YS1_RS0122800 and YS1_RS0106435 and YS1_RS0122300 and YS1_RS0122810 and YS1_RS0117930 and YS1_RS0109470 | -
rtranscription: RNA transcription | => RNA transcription | cytosol | - | YS1_RS0117840 and unknown gene and YS1_RS0120770 and YS1_RS0110360 and unknown genes and YS1_RS0122690 and YS1_RS0112575 and YS1_RS0122165 and YS1_RS0122310 and YS1_RS0119760 and YS1_RS0110320 and YS1_RS0122315 | -
Boundary reactions, cytosol, leaves the system: 4-Hydroxy-benzyl alcohol; 5-deoxyribose; 5-Methylthio-D-ribose; S-Adenosyl-4-methylthio-2-oxobutanoate; Hydroquinone; Sodium; Biotin; 5-Deoxyadenosine; [ThiS protein].
Boundary reactions, cytosol, both ways: 4,5-dihydroxy-2,3-pentanedione; Produced biomass; 5,6-Dimethylbenzimidazole; Sulfur; Thiocarboxy-[ThiS protein].
Boundary reactions, extracellular space, both ways: (S)-propane-1,2-diol; 1,5-Diaminopentane; 2-Dehydro-3-deoxy-D-gluconate; 2-Demethylmenaquinone 8; (3,4-dihydroxyphenyl)acetate; L-dopa; 3-Hydroxyphenylacetate; 4-Aminobutanoate; 5-Aminosalicylic Acid (Mesalamine); 5-Fluorouracil; 7-Aminoclonazepam; Acetate; N-Acetyl-5-Aminosalicylic Acid; Acetaldehyde; N-acetyl-D-glucosamine; N-Acetylisoniazid; N-acetylneuraminate; Adenine; Adenosylcobalamin; 2-Oxoglutarate; D-alanine; L-alanine; L-alanyl-L-aspartate; L-alanyl-L-glutamine; L-alanyl-L-glutamate; L-alanylglycine; L-alanyl-L-histidine; L-alanyl-L-leucine; L-alanyl-L-threonine; Allantoin; 7-Amino Nitrozepam; L-arabinose; Arbutin; L-arginine; L-aspartate; (R)-3-hydroxybutyrate; benzoate; Benzamide; calcium(2+); Cob(I)alamin; Cob(II)alamin; Cadmium; L-cysteinylglycine; Chloramphenicol; Citrate; Chloride; Carbon dioxide; Co2+; L-Carnitine; cytosine; crotonobetaine; Cu2+; L-cysteine; Clonazepam; Gemcitabine; 2,2-Difluorodeoxyuridine; 5,6-Dihydro-5-fluorouracil; Dimethyl sulfide; Dimethyl sulfoxide; Dopamine; 2-deoxy-D-ribose; Ethanolamine; Ethanol; 5-Fluorocytosine; Fe2+; Fe3+; Ferrichrome; Formate; D-Fructose; L-Fucose 1-phosphate; L-fucose; Fumarate; D-Glucose 6-phosphate; D-Galactose; D-Galactarate; D-Galactonate; galactitol; D-Galacturonate; D-Glucosamine; gamma-butyrobetaine; glycolaldehyde; D-glucose; D-gluconate; D-glucarate(2-); D-glucuronate; L-glutamine; L-glutamate; Glycine; Glycyl-L-asparagine; Glycyl-L-aspartate; glycine betaine; Glycerol; Glycerol 3-phosphate; Gly-Cys; Glycyl-L-glutamine; Glycyl-L-glutamate; Glycylleucine; Glycyl-L-methionine; Glycylphenylalanine; Glycylproline; Glycyl-L-tyrosine; proton; Water; Hydrogen sulfide; Hexadecanoate (n-C16:0); Hg2+; L-histidine; Hypoxanthine; L-Idonate; L-isoleucine; Isoniazid; potassium; D-lactate; L-lactate; L-leucine; L-lysine; L-malate; Maltose; Maltohexaose; maltotriose; D-Mannose; D-Mannose 6-phosphate; mannotriose (beta-1,4); Melibiose; methanol; D-Methionine; L-methionine; L-methionyl-L-alanine; L-methionine-R-sulfoxide; L-Methionine Sulfoxide; magnesium; Mn2+; D-Mannitol; Menaquinone 8; Sodium; Nitrosochloramphenicol; Ammonium; nickel; NMN; Nitrite; Nitrate; Nitrazepam, Benzalin, Neozepam; O2; Oxaloacetate; octadecanoate (n-C18:0); Ornithine; oxalate(2-); Lead; p-Cresol; L-phenylalanine.
Boundary reactions, extracellular space, both ways: Protoheme; hydrogenphosphate; Pimelate; (R)-Pantothenate; Propionate; Diphosphate; Phenylpropanoate; L-proline; Putrescine; Pyruvate; D-ribose; Riboflavin; L-Rhamnose; Salicin; D-glucitol; selenate; selenite; D-serine; L-serine; Siroheme; sulfate; Spermidine; Succinate; Sucrose; Thiamin; L-threonine; trimethylamine; Trimethylamine N-oxide; Trehalose; L-tryptophan; thiosulfate(2-); tetradecanoate (n-C14:0); L-tyrosine; uracil; L-valine; Xanthine; xanthosine; aldehydo-D-xylose; Zinc.